Threonine and Lysine Metabolism in Prevotella albensis DSM 11370 JCM 12258
Subsystem of EMBL GEMs Prevotella albensis DSM 11370 JCM 12258, a genome-scale metabolic model of Prevotella albensis DSM 11370 JCM 12258. It holds 10 reactions and 8 genes.
The model file names no subsystems; reactions are grouped by the subsystem or pathway that their identifiers have in BiGG, VMH, KEGG or MetaCyc, so a group may be only a fragment of its pathway.

- L-Aspartate + ATP <=> 4-Phospho-L-aspartate + ADP in the cytosol. Aspartate kinase (EC 2.7.2.4), encoded by WP_024989324.1 or WP_024989923.1.
- L-Aspartate 4-semialdehyde + NADP+ + Phosphate <=> 4-Phospho-L-aspartate + H+ + NADPH in the cytosol. Aspartate-semialdehyde dehydrogenase (EC 1.2.1.11), encoded by WP_024990336.1.
- L-Allo-threonine + NADP+ <=> L-2-Amino-3-oxobutanoate + H+ + NADPH in the cytosol. L-allo-threonine dehydrogenase (EC 1.1.1.381), no gene assigned.
- LL-2,6-Diaminoheptanedioate <=> Meso-2,6-Diaminoheptanedioate in the cytosol. Diaminopimelate epimerase (EC 5.1.1.7), encoded by WP_024989438.1.
- Meso-2,6-Diaminoheptanedioate + H+ => CO2 + L-Lysine in the cytosol. Diaminopimelate decarboxylase (EC 4.1.1.20), encoded by WP_024989325.1.
- L-Homoserine + NADP+ <=> L-Aspartate 4-semialdehyde + H+ + NADPH in the cytosol. Homoserine dehydrogenase (NADPH) (EC 1.1.1.3), encoded by WP_024989923.1.
- L-Aspartate 4-semialdehyde + Pyruvate => 2,3-Dihydrodipicolinate + H+ + 2 H2O in the cytosol. Dihydrodipicolinate synthase, encoded by WP_024990077.1.
- 2,3-Dihydrodipicolinate + H+ + NADPH => NADP+ + 2,3,4,5-Tetrahydrodipicolinate in the cytosol. Dihydrodipicolinate reductase (NADPH) (EC 1.3.1.26), encoded by WP_024990171.1.
- ATP + L-Homoserine => ADP + H+ + O-Phospho-L-homoserine in the cytosol. Homoserine kinase (EC 2.7.1.39), no gene assigned.
- H2O + O-Phospho-L-homoserine => Phosphate + L-Threonine in the cytosol. Threonine synthase (EC 4.2.3.1), encoded by WP_024989921.1.

Genes: WP_024990336.1, WP_024989324.1, WP_024989923.1, WP_024989325.1, WP_024989438.1, WP_024990171.1, WP_024990077.1, WP_024989921.1